ecModel (Yeast-Species-GEMs, ec_yHMPu5000034710_Kluyveromyces_dobzhanskii_GEM): Fatty acid biosynthesis
Organism: an organism that the file does not name
60 reactions and 10 genes.

1. acetyl-Coa carboxylase (r_0108), EC 6.3.4.14, 6.4.1.2
   acetyl-CoA + ATP + bicarbonate → ADP + H+ + malonyl-CoA + phosphate  (mitochondrion)
   Genes: A0A0A8LBQ3_9SACH

2. malonyl-CoA-ACP transacylase (r_0721), EC 2.3.1.39
   malonyl-CoA + ACP1 → carboxyacetyl-ACP + CoA  (mitochondrion)
   Genes: A0A0A8L5I2_9SACH and A0A0A8L5T1_9SACH

3. B-ketoacyl-ACP synthase (acetoacetyl-ACP) (r_2142), EC 2.3.1.41
   acetyl-ACP + carboxyacetyl-ACP + H+ → CO2 + ACP1 + acetoacetyl-ACP  (mitochondrion)
   Genes: A0A0A8L202_9SACH and A0A0A8L5I2_9SACH

4. 3-oxoacyl-ACP reductase (3-hydroxybutanoyl-ACP) (r_2145), EC 1.1.1.100
   H+ + NADPH + acetoacetyl-ACP → NADP(+) + 3-hydroxybutanoyl-ACP  (mitochondrion)
   Genes: A0A0A8LAY0_9SACH

5. B-ketoacyl-ACP synthase (3-oxo-hexanoyl-ACP) (r_2143), EC 2.3.1.41
   carboxyacetyl-ACP + H+ + butanoyl-ACP → CO2 + ACP1 + 3-oxo-hexanoyl-ACP  (mitochondrion)
   Genes: A0A0A8L202_9SACH and A0A0A8L5I2_9SACH

6. 3-oxoacyl-ACP reductase (3-hydroxyhexanoyl-ACP) (r_2146), EC 1.1.1.100
   H+ + NADPH + 3-oxo-hexanoyl-ACP → NADP(+) + 3-hydroxyhexanoyl-ACP  (mitochondrion)
   Genes: A0A0A8LAY0_9SACH

7. B-ketoacyl-ACP synthase (3-oxo-octanoyl-ACP) (r_2144), EC 2.3.1.41
   carboxyacetyl-ACP + H+ + hexanoyl-ACP → CO2 + ACP1 + 3-oxo-octanoyl-ACP  (mitochondrion)
   Genes: A0A0A8L202_9SACH and A0A0A8L5I2_9SACH

8. 3-oxoacyl-ACP reductase (3-hydroxyoctanoyl-ACP) (r_2147), EC 1.1.1.100
   H+ + NADPH + 3-oxo-octanoyl-ACP → NADP(+) + 3-hydroxyoctanoyl-ACP  (mitochondrion)
   Genes: A0A0A8LAY0_9SACH

9. malonyl-CoA-ACP transacylase (reversible) (r_0721_REV), EC 2.3.1.39
   carboxyacetyl-ACP + CoA → malonyl-CoA + ACP1  (mitochondrion)
   Genes: A0A0A8L5I2_9SACH and A0A0A8L5T1_9SACH

10. acetyl-CoA carboxylase, reaction (r_0109), EC 6.3.4.14
   acetyl-CoA + ATP + bicarbonate → ADP + H+ + malonyl-CoA + phosphate  (cytoplasm)
   Genes: A0A0A8L907_9SACH and A0A0A8LBQ3_9SACH

11. fatty-acyl-CoA synthase (n-C16:0CoA) (No1) (r_2140No1)
   acetyl-CoA + 21 H+ + 7 malonyl-CoA + 14 NADPH + 2.3148e-06 prot_A0A0A8KZW7 + 2.3148e-06 prot_A0A0A8L582 → 7 CO2 + 7 CoA + 7 H2O + 14 NADP(+) + palmitoyl-CoA  (cytoplasm)
   Genes: A0A0A8KZW7_9SACH and A0A0A8L582_9SACH

12. fatty-acyl-CoA synthase (n-C18:0CoA) (No1) (r_2141No1)
   acetyl-CoA + 24 H+ + 8 malonyl-CoA + 16 NADPH + 2.3148e-06 prot_A0A0A8KZW7 + 2.3148e-06 prot_A0A0A8L582 → 8 CO2 + 8 CoA + 8 H2O + 16 NADP(+) + stearoyl-CoA  (cytoplasm)
   Genes: A0A0A8KZW7_9SACH and A0A0A8L582_9SACH

13. fatty-acid--CoA ligase (decanoate) (r_0399), EC 6.2.1.3
   ATP + CoA + decanoate → AMP + decanoyl-CoA + diphosphate  (peroxisome)
   Genes: A0A0A8L326_9SACH

14. fatty-acid--CoA ligase (decanoate) (reversible) (r_0399_REV), EC 6.2.1.3
   AMP + decanoyl-CoA + diphosphate → ATP + CoA + decanoate  (peroxisome)
   Genes: A0A0A8L326_9SACH

15. fatty-acid--CoA ligase (dodecanoate) (r_0400), EC 6.2.1.3
   ATP + CoA + laurate → AMP + diphosphate + lauroyl-CoA  (peroxisome)
   Genes: A0A0A8L326_9SACH

16. fatty-acid--CoA ligase (dodecanoate) (reversible) (r_0400_REV), EC 6.2.1.3
   AMP + diphosphate + lauroyl-CoA → ATP + CoA + laurate  (peroxisome)
   Genes: A0A0A8L326_9SACH

17. fatty-acid--CoA ligase (hexadecanoate) (r_0402), EC 6.2.1.3
   ATP + CoA + palmitate → AMP + diphosphate + palmitoyl-CoA  (peroxisome)
   Genes: A0A0A8L326_9SACH

18. fatty-acid--CoA ligase (hexadecanoate) (reversible) (r_0402_REV), EC 6.2.1.3
   AMP + diphosphate + palmitoyl-CoA → ATP + CoA + palmitate  (peroxisome)
   Genes: A0A0A8L326_9SACH

19. fatty-acid--CoA ligase (octanoate) (r_0410), EC 6.2.1.3
   ATP + CoA + octanoate → AMP + diphosphate + octanoyl-CoA  (peroxisome)
   Genes: A0A0A8L326_9SACH

20. fatty-acid--CoA ligase (octanoate) (reversible) (r_0410_REV), EC 6.2.1.3
   AMP + diphosphate + octanoyl-CoA → ATP + CoA + octanoate  (peroxisome)
   Genes: A0A0A8L326_9SACH

21. fatty-acid--CoA ligase (tetradecanoate) (r_0412), EC 6.2.1.3
   ATP + CoA + myristate → AMP + diphosphate + myristoyl-CoA  (peroxisome)
   Genes: A0A0A8L326_9SACH

22. fatty-acid--CoA ligase (tetradecanoate) (reversible) (r_0412_REV), EC 6.2.1.3
   AMP + diphosphate + myristoyl-CoA → ATP + CoA + myristate  (peroxisome)
   Genes: A0A0A8L326_9SACH

23. fatty-acid--CoA ligase (dodecanoate), ER membrane (r_2194), EC 6.2.1.3
   CoA + ATP + laurate → lauroyl-CoA + AMP + diphosphate  (endoplasmic reticulum membrane)
   Genes: A0A0A8LA33_9SACH

24. fatty-acid--CoA ligase (dodecanoate), ER membrane (reversible) (r_2194_REV), EC 6.2.1.3
   lauroyl-CoA + AMP + diphosphate → CoA + ATP + laurate  (endoplasmic reticulum membrane)
   Genes: A0A0A8LA33_9SACH

25. fatty-acid--CoA ligase (tetradecanoate), ER membrane (r_2195), EC 6.2.1.3
   CoA + ATP + myristate → myristoyl-CoA + AMP + diphosphate  (endoplasmic reticulum membrane)
   Genes: A0A0A8LA33_9SACH

26. fatty-acid--CoA ligase (tetradecanoate), ER membrane (reversible) (r_2195_REV), EC 6.2.1.3
   myristoyl-CoA + AMP + diphosphate → CoA + ATP + myristate  (endoplasmic reticulum membrane)
   Genes: A0A0A8LA33_9SACH

27. fatty-acid--CoA ligase (hexadecanoate), ER membrane (r_2196), EC 6.2.1.3
   CoA + ATP + palmitate → palmitoyl-CoA + AMP + diphosphate  (endoplasmic reticulum membrane)
   Genes: A0A0A8LA33_9SACH

28. fatty-acid--CoA ligase (hexadecanoate), ER membrane (reversible) (r_2196_REV), EC 6.2.1.3
   palmitoyl-CoA + AMP + diphosphate → CoA + ATP + palmitate  (endoplasmic reticulum membrane)
   Genes: A0A0A8LA33_9SACH

29. fatty-acid--CoA ligase (hexadecenoate), ER membrane (r_2197), EC 6.2.1.3
   CoA + ATP + palmitoleate → palmitoleoyl-CoA(4-) + AMP + diphosphate  (endoplasmic reticulum membrane)
   Genes: A0A0A8LA33_9SACH

30. fatty-acid--CoA ligase (hexadecenoate), ER membrane (reversible) (r_2197_REV), EC 6.2.1.3
   palmitoleoyl-CoA(4-) + AMP + diphosphate → CoA + ATP + palmitoleate  (endoplasmic reticulum membrane)
   Genes: A0A0A8LA33_9SACH

31. fatty-acid--CoA ligase (octadecanoate), ER membrane (r_2198), EC 6.2.1.3
   CoA + ATP + stearate → stearoyl-CoA + AMP + diphosphate  (endoplasmic reticulum membrane)
   Genes: A0A0A8LA33_9SACH

32. fatty-acid--CoA ligase (octadecanoate), ER membrane (reversible) (r_2198_REV), EC 6.2.1.3
   stearoyl-CoA + AMP + diphosphate → CoA + ATP + stearate  (endoplasmic reticulum membrane)
   Genes: A0A0A8LA33_9SACH

33. fatty-acid--CoA ligase (octadecenoate), ER membrane (r_2199), EC 6.2.1.3
   CoA + ATP + oleate → oleoyl-CoA + AMP + diphosphate  (endoplasmic reticulum membrane)
   Genes: A0A0A8LA33_9SACH

34. fatty-acid--CoA ligase (octadecenoate), ER membrane (reversible) (r_2199_REV), EC 6.2.1.3
   oleoyl-CoA + AMP + diphosphate → CoA + ATP + oleate  (endoplasmic reticulum membrane)
   Genes: A0A0A8LA33_9SACH

35. fatty-acid--CoA ligase (dodecanoate), lipid particle (r_2200), EC 6.2.1.3
   CoA + ATP + laurate → diphosphate + AMP + lauroyl-CoA  (lipid particle)
   Genes: A0A0A8LA33_9SACH

36. fatty-acid--CoA ligase (dodecanoate), lipid particle (reversible) (r_2200_REV), EC 6.2.1.3
   diphosphate + AMP + lauroyl-CoA → CoA + ATP + laurate  (lipid particle)
   Genes: A0A0A8LA33_9SACH

37. fatty-acid--CoA ligase (tetradecanoate), lipid particle (r_2201), EC 6.2.1.3
   CoA + ATP + myristate → diphosphate + AMP + myristoyl-CoA  (lipid particle)
   Genes: A0A0A8LA33_9SACH

38. fatty-acid--CoA ligase (tetradecanoate), lipid particle (reversible) (r_2201_REV), EC 6.2.1.3
   diphosphate + AMP + myristoyl-CoA → CoA + ATP + myristate  (lipid particle)
   Genes: A0A0A8LA33_9SACH

39. fatty-acid--CoA ligase (hexadecanoate), lipid particle (r_2202), EC 6.2.1.3
   CoA + ATP + palmitate → diphosphate + AMP + palmitoyl-CoA  (lipid particle)
   Genes: A0A0A8LA33_9SACH

40. fatty-acid--CoA ligase (hexadecanoate), lipid particle (reversible) (r_2202_REV), EC 6.2.1.3
   diphosphate + AMP + palmitoyl-CoA → CoA + ATP + palmitate  (lipid particle)
   Genes: A0A0A8LA33_9SACH

41. fatty-acid--CoA ligase (hexadecenoate), lipid particle (r_2203), EC 6.2.1.3
   CoA + ATP + palmitoleate → diphosphate + AMP + palmitoleoyl-CoA(4-)  (lipid particle)
   Genes: A0A0A8LA33_9SACH

42. fatty-acid--CoA ligase (hexadecenoate), lipid particle (reversible) (r_2203_REV), EC 6.2.1.3
   diphosphate + AMP + palmitoleoyl-CoA(4-) → CoA + ATP + palmitoleate  (lipid particle)
   Genes: A0A0A8LA33_9SACH

43. fatty-acid--CoA ligase (octadecanoate), lipid particle (r_2204), EC 6.2.1.3
   CoA + ATP + stearate → diphosphate + AMP + stearoyl-CoA  (lipid particle)
   Genes: A0A0A8LA33_9SACH

44. fatty-acid--CoA ligase (octadecanoate), lipid particle (reversible) (r_2204_REV), EC 6.2.1.3
   diphosphate + AMP + stearoyl-CoA → CoA + ATP + stearate  (lipid particle)
   Genes: A0A0A8LA33_9SACH

45. fatty-acid--CoA ligase (octadecenoate), lipid particle (r_2205), EC 6.2.1.3
   CoA + ATP + oleate → diphosphate + AMP + oleoyl-CoA  (lipid particle)
   Genes: A0A0A8LA33_9SACH

46. fatty-acid--CoA ligase (octadecenoate), lipid particle (reversible) (r_2205_REV), EC 6.2.1.3
   diphosphate + AMP + oleoyl-CoA → CoA + ATP + oleate  (lipid particle)
   Genes: A0A0A8LA33_9SACH

47. fatty-acid--CoA ligase (hexadecenoate), peroxisome (r_2206), EC 6.2.1.3
   ATP + CoA + palmitoleate → AMP + diphosphate + palmitoleoyl-CoA(4-)  (peroxisome)
   Genes: A0A0A8L326_9SACH

48. fatty-acid--CoA ligase (hexadecenoate), peroxisome (reversible) (r_2206_REV), EC 6.2.1.3
   AMP + diphosphate + palmitoleoyl-CoA(4-) → ATP + CoA + palmitoleate  (peroxisome)
   Genes: A0A0A8L326_9SACH

49. fatty-acid--CoA ligase (octadecanoate), peroxisome (r_2207), EC 6.2.1.3
   ATP + CoA + stearate → AMP + diphosphate + stearoyl-CoA  (peroxisome)
   Genes: A0A0A8L326_9SACH

50. fatty-acid--CoA ligase (octadecanoate), peroxisome (reversible) (r_2207_REV), EC 6.2.1.3
   AMP + diphosphate + stearoyl-CoA → ATP + CoA + stearate  (peroxisome)
   Genes: A0A0A8L326_9SACH

51. fatty-acid--CoA ligase (octadecenoate), peroxisome (r_2208), EC 6.2.1.3
   ATP + CoA + oleate → AMP + diphosphate + oleoyl-CoA  (peroxisome)
   Genes: A0A0A8L326_9SACH

52. fatty-acid--CoA ligase (octadecenoate), peroxisome (reversible) (r_2208_REV), EC 6.2.1.3
   AMP + diphosphate + oleoyl-CoA → ATP + CoA + oleate  (peroxisome)
   Genes: A0A0A8L326_9SACH

53. fatty-acid--CoA ligase (arachidate), cell envelope (r_2209), EC 6.2.1.3
   ATP + CoA + arachidate → AMP + diphosphate + icosanoyl-CoA  (cell envelope)
   Genes: A0A0A8LA33_9SACH

54. fatty-acid--CoA ligase (arachidate), cell envelope (reversible) (r_2209_REV), EC 6.2.1.3
   AMP + diphosphate + icosanoyl-CoA → ATP + CoA + arachidate  (cell envelope)
   Genes: A0A0A8LA33_9SACH

55. fatty-acid--CoA ligase (behenate), cell envelope (r_2210), EC 6.2.1.3
   ATP + CoA + behenate → AMP + diphosphate + docosanoyl-CoA  (cell envelope)
   Genes: A0A0A8LA33_9SACH

56. fatty-acid--CoA ligase (behenate), cell envelope (reversible) (r_2210_REV), EC 6.2.1.3
   AMP + diphosphate + docosanoyl-CoA → ATP + CoA + behenate  (cell envelope)
   Genes: A0A0A8LA33_9SACH

57. fatty-acid--CoA ligase (lignoceric acid), cell envelope (r_2211), EC 6.2.1.3
   ATP + CoA + lignoceric acid → AMP + diphosphate + tetracosanoyl-CoA  (cell envelope)
   Genes: A0A0A8LA33_9SACH

58. fatty-acid--CoA ligase (lignoceric acid), cell envelope (reversible) (r_2211_REV), EC 6.2.1.3
   AMP + diphosphate + tetracosanoyl-CoA → ATP + CoA + lignoceric acid  (cell envelope)
   Genes: A0A0A8LA33_9SACH

59. fatty-acid--CoA ligase (cerotic acid), cell envelope (r_2212), EC 6.2.1.3
   ATP + CoA + cerotic acid → AMP + diphosphate + hexacosanoyl-CoA  (cell envelope)
   Genes: A0A0A8LA33_9SACH

60. fatty-acid--CoA ligase (cerotic acid), cell envelope (reversible) (r_2212_REV), EC 6.2.1.3
   AMP + diphosphate + hexacosanoyl-CoA → ATP + CoA + cerotic acid  (cell envelope)
   Genes: A0A0A8LA33_9SACH